Bdellovibrionota (hariszaf/metabolic_toy_model): superpathway of chorismate metabolism
Organism: an organism or community that the file does not name
3 reactions and 3 genes.
The model file names no subsystems; reactions are grouped by the subsystem or pathway that their identifiers have in BiGG, VMH, KEGG or MetaCyc, so a group may be only a fragment of its pathway.

- 1-4-Dihydroxy-2-naphthoate + Farnesylfarnesylgeraniol => CO2 + PPi + 2-Demethylmenaquinol 8 in the cytosol. 1,4-dihydroxy-2-naphthoate octaprenyltransferase (EC 2.5.1.74), encoded by ENSB:I6x4yL_0AMDCz0O.
- S-Adenosyl-L-methionine + 2-Demethylmenaquinol 8 <=> S-Adenosyl-homocysteine + H+ + Menaquinol 8 in the cytosol. S-adenosylmethione:2-demthylmenaquinole methyltransferase (menaquinone 8) (EC 2.1.1.163), encoded by ENSB:UUXC6tjfbLLY1kx.
- H2O + GTP => Formate + H+ + 7,8-Dihydroneopterin 3'-triphosphate in the cytosol. GTP 7,8-8,9-dihydrolase (EC 3.5.4.16), encoded by ENSB:iurnx6CUUMThl1S.

Genes: ENSB:I6x4yL_0AMDCz0O, ENSB:iurnx6CUUMThl1S, ENSB:UUXC6tjfbLLY1kx